Streptomycin biosynthesis in Lactobacillus johnsonii DPC 6026
Subsystem of Lactobacillus johnsonii DPC 6026 (Tjmoutinho/Lactobacillus), a genome-scale metabolic model of Lactobacillus johnsonii DPC 6026. It holds 5 reactions and 6 genes.
The model file names no subsystems; reactions are grouped by the subsystem or pathway that their identifiers have in BiGG, VMH, KEGG or MetaCyc, so a group may be only a fragment of its pathway.

reaction | equation | compartment | EC | gene rule | PMID
rxn01675_c: dTTP:alpha-D-glucose-1-phosphate thymidylyltransferase | Glucose-1-phosphate + TTP ⇌ PPi + dTDPglucose | cytosol | 2.7.7.24 | 909954_._3_._peg_._1171 | -
rxn01997_c: dTDPglucose 4,6-hydro-lyase | dTDPglucose → H2O + dTDP-4-oxo-6-deoxy-D-glucose | cytosol | 4.2.1.46 | 909954_._3_._peg_._1172 | -
rxn02000_c: dTDP-4-dehydro-6-deoxy-D-glucose 3,5-epimerase | dTDP-4-oxo-6-deoxy-D-glucose ⇌ dTDP-4-oxo-L-rhamnose | cytosol | 5.1.3.13 | 909954_._3_._peg_._1170 | -
rxn02003_c: dTDP-6-deoxy-L-mannose:NADP+ 4-oxidoreductase | NADP + dTDP-rhamnose ⇌ NADPH + H+ + dTDP-4-oxo-L-rhamnose | cytosol | 1.1.1.133 | 909954_._3_._peg_._1169 or 909954_._3_._peg_._1169 | -
rxn01593_c: ATP:streptomycin 6-phosphotransferase | ATP + Streptomycin ⇌ ADP + Streptomycin 6-phosphate | cytosol | 2.7.1.72 | 909954_._3_._peg_._1836 or 909954_._3_._peg_._1837 | -